Base excision repair - Mesoplasma florum L1
KEGG pathway mfl03410
Organism: Mesoplasma florum L1 (Prokaryotes > Bacteria > Mycoplasmatota > Mesoplasma)
Genes are placed on KEGG's reference pathway by orthology. The organism may not use every step.
Class: Genetic Information Processing > Replication and repair

Base excision repair (BER) is the predominant DNA damage repair pathway for the processing of small base lesions, derived from oxidation and alkylation damages. BER is normally defined as DNA repair initiated by lesion-specific DNA glycosylases and completed by either of the two sub-pathways: short-patch BER where only one nucleotide is replaced and long-patch BER where 2-13 nucleotides are replaced. Each sub-pathway of BER relies on the formation of protein complexes that assemble at the site of the DNA lesion and facilitate repair in a coordinated fashion. This process of complex formation appears to provide an increase in specificity and efficiency to the BER pathway, thereby facilitating the maintenance of genome integrity by preventing the accumulation of highly toxic repair intermediates.

## Genes
- Mfl243: uracil-DNA glycosylase 1 [K03648; EC 3.2.2.27]
- Mfl581: formamidopyrimidine-DNA glycosylase [K10563; EC 3.2.2.23, 4.2.99.18]
- Mfl277: DNA-3-methyladenine glycosidase [K01246; EC 3.2.2.20]
- Mfl333: endonuclease IV [K01151; EC 3.1.21.2]
- Mfl582: DNA polymerase I [K02335; EC 2.7.7.7]
- Mfl160: DNA ligase, polydeoxyribonucleotide synthase NAD+ [K01972; EC 6.5.1.2]
